# Zinc gluconate Drug Metabolism Action Pathway (SMP0144650, PW146318)

Organism: Homo sapiens
Category: Metabolite Pathway / Drug Action